Valine, leucine, and isoleucine metabolism in an organism or community that the file does not name
Subsystem of CP061335 (sDiegoMart/coralme), a genome-scale metabolic model of an organism or community that the file does not name. It holds 17 reactions and 13 genes.
The model file names no subsystems; reactions are grouped by the subsystem or pathway that their identifiers have in BiGG, VMH, KEGG or MetaCyc, so a group may be only a fragment of its pathway.

- H2O + (S)-3-Hydroxyisobutyryl-CoA → H+ + CoA + 3-Hydroxy-2-methylpropanoate in the cytosol. 3-hydroxyisobutyryl-CoA hydrolase (EC 3.1.2.4), no gene assigned.
- H+ + 2 Pyruvate → CO2 + (S)-2-Acetolactate in the cytosol. Acetolactate synthase (EC 2.2.1.6), encoded by G_PA14_09820 [ICJ54_21565] or (G_PA14_62150 [ICJ54_23705] and G_PA14_62160 [ICJ54_23710]).
- NADP+ + (R)-2,3-Dihydroxy-3-methylbutanoate ⇌ H+ + NADPH + (S)-2-Acetolactate in the cytosol. Ketol-acid reductoisomerase (2,3-dihydroxy-3-methylbutanoate) (EC 1.1.1.383, 1.1.1.86), encoded by G_PA14_62130 [ICJ54_23700].
- O2 + 2 Isobutyryl-CoA → 2 H2O + 2 2-Methylprop-2-enoyl-CoA in the cytosol. Acyl CoA dehydrogenase  isobutyryl CoA (EC 1.3.99.2), encoded by G_PA14_31540 [ICJ54_10575].
- (R)-2,3-Dihydroxy-3-methylbutanoate → H2O + 3-Methyl-2-oxobutanoate in the cytosol. Dihydroxy-acid dehydratase (2,3-dihydroxy-3-methylbutanoate) (EC 4.2.1.9), encoded by G_PA14_04630 [ICJ54_00420].
- H2O + 3-Methyl-2-oxobutanoate + Acetyl-CoA → H+ + CoA + 3-Carboxy-3-hydroxy-4-methylpentanoate in the cytosol. 2-isopropylmalate synthase (EC 2.3.3.13), encoded by G_PA14_15030 [ICJ54_07120].
- H2O + 2-Isopropylmaleate ⇌ 3-Carboxy-3-hydroxy-4-methylpentanoate in the cytosol. 2-isopropylmalate hydratase (EC 4.2.1.33, 4.2.1.35), encoded by G_PA14_23750 [ICJ54_09525] and G_PA14_23760 [ICJ54_09530].
- 2-Oxoglutarate + L-Valine ⇌ L-Glutamate + 3-Methyl-2-oxobutanoate in the cytosol. Valine transaminase (EC 2.6.1.42, 2.6.1.6), encoded by G_PA14_66260 [PA14_66260].
- 2-Oxoglutarate + L-Isoleucine ⇌ L-Glutamate + (S)-3-Methyl-2-oxopentanoate in the cytosol. Isoleucine transaminase (EC 2.6.1.42), encoded by G_PA14_66260 [PA14_66260].
- L-Glutamate + 4-Methyl-2-oxopentanoate → 2-Oxoglutarate + L-Leucine in the cytosol. Leucine transaminase (irreversible) (EC 2.6.1.42, 2.6.1.6, 2.6.1.67), encoded by G_PA14_66260 [PA14_66260].
- NAD+ + 3-Carboxy-2-hydroxy-4-methylpentanoate → H+ + NADH + 3-Carboxy-4-methyl-2-oxopentanoate in the cytosol. 3-isopropylmalate dehydrogenase (EC 1.1.1.85), encoded by G_PA14_23790 [ICJ54_09540].
- H+ + 3-Carboxy-4-methyl-2-oxopentanoate → CO2 + 4-Methyl-2-oxopentanoate in the cytosol. 2-Oxo-4-methyl-3-carboxypentanoate decarboxylation (EC 1.1.1.85), encoded by G_PA_s0001 [PA_s0001].
- 3-Carboxy-2-hydroxy-4-methylpentanoate ⇌ H2O + 2-Isopropylmaleate in the cytosol. 3-isopropylmalate dehydratase (EC 4.2.1.33, 4.2.1.35), encoded by G_PA14_23750 [ICJ54_09525] and G_PA14_23760 [ICJ54_09530].
- L-Threonine → Ammonium + 2-Oxobutanoate in the cytosol. L-threonine deaminase (EC 4.3.1.19), encoded by G_PA14_04320 [ICJ54_00525] or G_PA14_04320 [ICJ54_00525].
- H+ + Pyruvate + 2-Oxobutanoate → CO2 + (S)-2-Aceto-2-hydroxybutanoate in the cytosol. 2-aceto-2-hydroxybutanoate synthase (EC 2.2.1.6), encoded by G_PA14_09820 [ICJ54_21565] or (G_PA14_62150 [ICJ54_23705] and G_PA14_62160 [ICJ54_23710]).
- H+ + NADPH + (S)-2-Aceto-2-hydroxybutanoate ⇌ NADP+ + (R)-2,3-Dihydroxy-3-methylpentanoate in the cytosol. Ketol-acid reductoisomerase (2-Acetolactate) (EC 1.1.1.86), encoded by G_PA14_62130 [ICJ54_23700].
- (R)-2,3-Dihydroxy-3-methylpentanoate → H2O + (S)-3-Methyl-2-oxopentanoate in the cytosol. Dihydroxy-acid dehydratase (2,3-dihydroxy-3-methylpentanoate) (EC 4.2.1.9, 4.2.1.96), encoded by G_PA14_04630 [ICJ54_00420].